Pathway: Folate biosynthesis - Tardiphaga sp. vice154
KEGG pathway tarv00790
Organism: Tardiphaga sp. vice154 (Prokaryotes > Bacteria > Alphaproteobacteria > Tardiphaga)
Projected from a reference pathway through KEGG orthologs, so not all of it need apply to this organism.
Only part of this genome's gene assignments is listed here.
Class: Metabolism > Metabolism of cofactors and vitamins

[PreQ1 biosynthesis, GTP => 7-Aminomethyl-7-deazaguanine (module M00988, complete in this genome)]
Step 1: GTP => Formamidopyrimidine nucleoside triphosphate. GTP + H2O <=> Formamidopyrimidine nucleoside triphosphate (R00428, EC 3.5.4.16). Catalysed by GTP cyclohydrolase IA: folE (FIU28_07475), folE (FIU28_17605).
Step 2: Formamidopyrimidine nucleoside triphosphate => 2,5-Diaminopyrimidine nucleoside triphosphate. Formamidopyrimidine nucleoside triphosphate + H2O <=> 2,5-Diaminopyrimidine nucleoside triphosphate + Formate (R05046, EC 3.5.4.16). Catalysed by GTP cyclohydrolase IA: folE.
Step 3: 2,5-Diaminopyrimidine nucleoside triphosphate <=> 2,5-Diamino-6-(5'-triphosphoryl-3',4'-trihydroxy-2'-oxopentyl)-amino-4-oxopyrimidine (R05048, EC 3.5.4.16). Catalysed by GTP cyclohydrolase IA: folE.
Step 4: 2,5-Diamino-6-(5'-triphosphoryl-3',4'-trihydroxy-2'-oxopentyl)-amino-4-oxopyrimidine => 7,8-Dihydroneopterin 3'-triphosphate. 7,8-Dihydroneopterin 3'-triphosphate + H2O <=> 2,5-Diamino-6-(5'-triphosphoryl-3',4'-trihydroxy-2'-oxopentyl)-amino-4-oxopyrimidine (R04639, EC 3.5.4.16). Catalysed by GTP cyclohydrolase IA: folE.
Step 5: 7,8-Dihydroneopterin 3'-triphosphate => 6-Carboxy-5,6,7,8-tetrahydropterin. Reaction R09959.
Step 6: 6-Carboxy-5,6,7,8-tetrahydropterin => 7-Carboxy-7-carbaguanine. 6-Carboxy-5,6,7,8-tetrahydropterin <=> 7-Carboxy-7-carbaguanine + Ammonia (R10002, EC 4.3.99.3). Catalysed by 7-carboxy-7-deazaguanine synthase: queE (FIU28_23245).
Step 7: 7-Carboxy-7-carbaguanine => 7-Cyano-7-carbaguanine. 2 ATP + Ammonia + 7-Carboxy-7-carbaguanine <=> 2 AMP + 2 Diphosphate + 7-Cyano-7-carbaguanine (R09978, EC 6.3.4.20). Catalysed by 7-cyano-7-deazaguanine synthase: queC (FIU28_14565).
Step 8: 7-Cyano-7-carbaguanine => 7-Aminomethyl-7-carbaguanine. 7-Aminomethyl-7-carbaguanine + 2 NADP+ <=> 7-Cyano-7-carbaguanine + 2 NADPH + 2 H+ (R07605, EC 1.7.1.13). Catalysed by 7-cyano-7-deazaguanine reductase: queF (FIU28_12855).

[Further reactions]
- 7,8-Dihydroneopterin => 6-(Hydroxymethyl)-7,8-dihydropterin. 7,8-Dihydroneopterin <=> Glycolaldehyde + 6-(Hydroxymethyl)-7,8-dihydropterin (R03504, EC 4.1.2.25). Catalysed by 7,8-dihydroneopterin aldolase/epimerase/oxygenase: folB (FIU28_10655).
- 6-(Hydroxymethyl)-7,8-dihydropterin => 6-Hydroxymethyl-7,8-dihydropterin diphosphate. ATP + 6-(Hydroxymethyl)-7,8-dihydropterin <=> AMP + 6-Hydroxymethyl-7,8-dihydropterin diphosphate (R03503, EC 2.7.6.3). Catalysed by 2-amino-4-hydroxy-6-hydroxymethyldihydropteridine diphosphokinase: folK (FIU28_10650).
- 6-(Hydroxymethyl)-7,8-dihydropterin => Dihydropteroate. 6-(Hydroxymethyl)-7,8-dihydropterin + 4-Aminobenzoate <=> Dihydropteroate + H2O (R03066, EC 2.5.1.15). Catalysed by dihydropteroate synthase: folP (FIU28_10660).
- 6-Hydroxymethyl-7,8-dihydropterin diphosphate => Dihydropteroate. 6-Hydroxymethyl-7,8-dihydropterin diphosphate + 4-Aminobenzoate <=> Diphosphate + Dihydropteroate (R03067, EC 2.5.1.15). Catalysed by dihydropteroate synthase: folP.
- GTP => 2,5-Diamino-6-(5-phospho-D-ribosylamino)pyrimidin-4(3H)-one. GTP + 4 H2O <=> Formate + 2,5-Diamino-6-(5-phospho-D-ribosylamino)pyrimidin-4(3H)-one + 2 Orthophosphate (R00425, EC 3.5.4.25). Catalysed by 3,4-dihydroxy 2-butanone 4-phosphate synthase / GTP cyclohydrolase II: ribB (FIU28_05505).
- GTP => (8S)-3',8-Cyclo-7,8-dihydroguanosine 5'-triphosphate. GTP + S-Adenosyl-L-methionine + Reduced acceptor <=> (8S)-3',8-Cyclo-7,8-dihydroguanosine 5'-triphosphate + 5'-Deoxyadenosine + L-Methionine + Acceptor (R09394, EC 4.1.99.22). Catalysed by GTP 3',8-cyclase: moaA (FIU28_07150), moaA (FIU28_11485).
- (8S)-3',8-Cyclo-7,8-dihydroguanosine 5'-triphosphate => Precursor Z. (8S)-3',8-Cyclo-7,8-dihydroguanosine 5'-triphosphate + H2O <=> Precursor Z + Diphosphate (R11372, EC 4.6.1.17). Catalysed by cyclic pyranopterin monophosphate synthase: moaC (FIU28_12770).
- Molybdopterin => Adenylated molybdopterin. ATP + Molybdopterin <=> Diphosphate + Adenylated molybdopterin (R09726, EC 2.7.7.75). Catalysed by molybdopterin adenylyltransferase: moaB (FIU28_23070).
- 7,8-Dihydroneopterin => 7,8-Dihydroxanthopterin. 7,8-Dihydroneopterin + Oxygen <=> 7,8-Dihydroxanthopterin + Formate + Glycolaldehyde (R11037, EC 1.13.11.81). Catalysed by 7,8-dihydroneopterin aldolase/epimerase/oxygenase: folB.
- 7,8-Dihydroneopterin <=> 7,8-Dihydromonapterin (R11073, EC 5.1.99.8). Catalysed by 7,8-dihydroneopterin aldolase/epimerase/oxygenase: folB.

[Modules complete in this genome]
- PreQ1 biosynthesis, GTP => 7-Aminomethyl-7-deazaguanine (M00988)
